One subsystem of MD2 (SystemsBioinformatics/pub-data), a genome-scale metabolic model of Pseudomonas putida KT2440: 15 reactions and 19 genes.

- Trans-Aconitate + S-Adenosyl-L-methionine → E-3-carboxy-2-pentenedioate 6-methyl ester + S-Adenosyl-L-homocysteine in the cytosol. Trans-aconitate methyltransferase (EC 2.1.1.144), encoded by PP_2545. KEGG R05763; MetaNetX MNXR95383.
- Applipoprotein + Phosphatidylethanolamine (dihexadecanoyl, n-C16:0) → 2-Acyl-sn-glycero-3-phosphoethanolamine (n-C16:0) + Lipoprotein in the periplasm. Apolipoprotein N-acyltransferase (phosphatidylethanolamine, periplasm), encoded by PP_4790. MetaNetX MNXR95782.
- Applipoprotein + Phosphatidylglycerol (dihexadecanoyl, n-C16:0) → 2-Acyl-sn-glycero-3-phosphoglycerol (n-C16:0) + Lipoprotein in the periplasm. Apolipoprotein N-acyltransferase (phosphatidylglycerol, periplasm), encoded by PP_4790. MetaNetX MNXR95784.
- Hydrogen cyanide + Thiosulfate → H+ + Sulfite + Thiocyanate in the cytosol. Cyanide sulfurtransferase (EC 2.8.1.1), encoded by PP_5118 or PP_0398. KEGG R01931; MetaNetX MNXR96956.
- Periplasmic protein disulfide isomerase I (reduced) [periplasm] + Ubiquinone-8 [cytosol] → Periplasmic protein disulfide isomerase I (oxidized) [periplasm] + Ubiquinol-8 [cytosol]. DsbA protein reoxidation reaction (aerobic), encoded by PP_0127 and PP_0809. MetaNetX MNXR97791.
- Periplasmic protein disulfide isomerase I (reduced) [periplasm] + Menaquinone 8 [cytosol] → Periplasmic protein disulfide isomerase I (oxidized) [periplasm] + Menaquinol 8 [cytosol]. DsbA protein reoxidation reaction (anaerobic), encoded by PP_0127 and PP_0809. MetaNetX MNXR97792.
- Protein disulfide isomerase II (oxidized) + 2 Reduced glutathione → Protein disulfide isomerase II (reduced) + Oxidized glutathione in the periplasm. DsbC:glutathione thiotransferase, encoded by PP_1469. MetaNetX MNXR97793.
- Fused thiol:disulfide interchange protein (oxidized) + Reduced thioredoxin → Fused thiol:disulfide interchange protein (reduced) + Oxidized thioredoxin in the cytosol. DsbD reductase, encoded by (PP_4235 and PP_5215) or PP_4235. MetaNetX MNXR97794.
- Periplasmic disulfide isomerase/thiol-disulphide oxidase (oxidized) + 2 Reduced glutathione → Periplasmic disulfide isomerase/thiol-disulphide oxidase (reduced) + Oxidized glutathione in the periplasm. DsbG:glutathione thiotransferase, encoded by PP_4237. MetaNetX MNXR97795.
- Flavodoxin (oxidized) - obsolete + H+ + Nicotinamide adenine dinucleotide phosphate - reduced → Flavodoxin (reduced) - obsolete + Nicotinamide adenine dinucleotide phosphate in the cytosol. Flavodoxin reductase (NADPH) (EC 1.19.1.1), encoded by PP_4646. KEGG R11485; MetaNetX MNXR99598.
- Glutaredoxin (oxidized) + 2 Reduced glutathione → Glutaredoxin (reduced) + Oxidized glutathione in the cytosol. Glutaredoxin reductase (EC 1.8.4.2), encoded by PP_1081 or PP_5054. MetaNetX MNXR100431.
- Hydrogen peroxide + H+ + Nicotinamide adenine dinucleotide - reduced → 2 H2O + Nicotinamide adenine dinucleotide in the cytosol. NADH peroxidase (EC 1.11.1.1), encoded by PP_2439 and PP_2440. KEGG R00090; MetaNetX MNXR101879.
- ATP + H2O + Selenide → AMP + Phosphate + Selenophosphate in the cytosol. Selenophosphate synthase (EC 2.7.9.3), encoded by PP_0823. KEGG R03595; MetaNetX MNXR104322.
- 2 H+ + 2 Superoxide anion → Hydrogen peroxide + O2 in the cytosol. Superoxide dismutase (EC 1.15.1.1), encoded by PP_0946 or PP_0915. KEGG R00275; MetaNetX MNXR104498.
- Hydrogen peroxide + Reduced thioredoxin → 2 H2O + Oxidized thioredoxin in the cytosol. Hydrogen peroxide reductase (thioredoxin) (EC 1.11.1.16), encoded by (PP_1235 and PP_5215) or PP_1235. MetaNetX MNXR104815.

Subsystem: Unassigned